Synthesis and degradation of ketone bodies in Burkholderia sp. KJ006
Subsystem of Path2Models BMID000000142084, a genome-scale metabolic model of Burkholderia sp. KJ006. It holds 5 reactions and 12 genes.
The model assigns no subsystems; reactions are grouped by the KEGG pathway of their KEGG reaction, so a group may be only a fragment of its pathway. Arrows are two-way because the pipeline did not curate directions.

1. (R)-3-Hydroxybutanoate:NAD+ oxidoreductase, EC 1.1.1.30
   (R)-3-hydroxybutanoate + NAD(+) ⇌ H(+) + NADH(2-) + acetoacetate  (intracellular)
   Genes: MYA_2003 or MYA_3435

2. (S)-3-hydroxy-3-methylglutaryl-CoA acetoacetate-lyase (acetyl-CoA-forming), EC 4.1.3.4
   acetoacetate + acetyl-CoA(4-) ⇌ (3S)-3-hydroxy-3-methylglutaryl-CoA(5-)  (intracellular)
   Genes: MYA_2715

3. Acetoacetate carboxy-lyase (acetone-forming), EC 4.1.1.4
   H(+) + acetoacetate ⇌ CO(2) + acetone  (intracellular)
   Genes: MYA_3434 or MYA_4654

4. succinyl-CoA:acetoacetate CoA-transferase, EC 2.8.3.5
   acetoacetate + succinyl-CoA(5-) ⇌ acetoacetyl-CoA(4-) + succinate(2-)  (intracellular)
   Genes: MYA_1302 or MYA_1303

5. Acetyl-CoA:acetyl-CoA C-acetyltransferase, EC 2.3.1.16, 2.3.1.9
   CoA + acetoacetyl-CoA(4-) ⇌ 2 acetyl-CoA(4-)  (intracellular)
   Genes: MYA_0455 or MYA_1705 or MYA_2534 or MYA_3697 or MYA_5109